Metabolic pathways - Acinetobacter proteolyticus (part 4 of 5)
KEGG pathway aprl01100
Organism: Acinetobacter proteolyticus (Prokaryotes > Bacteria > other Gammaproteobacteria > Acinetobacter)
The steps and any description are KEGG's general ones. This genome's genes are matched to them by orthology.
Only part of this genome's gene assignments is listed here.

Further reactions:
* trans-Cinnamate <=> cis-3-(3-Carboxyethenyl)-3,5-cyclohexadiene-1,2-diol. trans-Cinnamate + Oxygen + NADH + H+ <=> cis-3-(3-Carboxyethenyl)-3,5-cyclohexadiene-1,2-diol + NAD+ (R06783, EC 1.14.12.19). Catalysed by 3-phenylpropionate/trans-cinnamate dioxygenase ferredoxin reductase component: PY247_19475, PY247_23245.
* Coproporphyrin III <=> Fe-coproporphyrin III. Fe-coproporphyrin III + 2 H+ <=> Coproporphyrin III + Fe2+ (R11329, EC 4.99.1.9). Catalysed by protoporphyrin/coproporphyrin ferrochelatase: hemH.
* 3-Hydroxy-L-kynurenine <=> 3-Hydroxyanthranilate. 3-Hydroxy-L-kynurenine + H2O <=> 3-Hydroxyanthranilate + L-Alanine (R02668, EC 3.7.1.3). Catalysed by kynureninase: kynU (PY247_06580).
* D-Mannose 6-phosphate <=> D-Mannose 1-phosphate (R01818, EC 5.4.2.8). Catalysed by phosphomannomutase / phosphoglucomutase: PY247_10955.
* Pyruvate <=> L-Alanine. L-Alanine + 2-Oxoglutarate <=> Pyruvate + L-Glutamate (R00258, EC 2.6.1.2). Catalysed by alanine-synthesizing transaminase: PY247_18935.
* N-Acetyl-L-glutamate 5-semialdehyde <=> N-Acetylornithine. N-Acetylornithine + 2-Oxoglutarate <=> N-Acetyl-L-glutamate 5-semialdehyde + L-Glutamate (R02283, EC 2.6.1.11). Catalysed by acetylornithine/N-succinyldiaminopimelate aminotransferase: PY247_15625.
* Indoleglycerol phosphate <=> Indole. Indoleglycerol phosphate <=> Indole + D-Glyceraldehyde 3-phosphate (R02340, EC 4.2.1.20). Catalysed by tryptophan synthase alpha chain: trpA; tryptophan synthase beta chain: trpB.
* Acetyl phosphate <=> Acetyl-CoA. Acetyl-CoA + Orthophosphate <=> CoA + Acetyl phosphate (R00230, EC 2.3.1.8). Catalysed by phosphate acetyltransferase: pta (PY247_08295).
* Acetate <=> Acetyl-CoA. ATP + Acetate + CoA <=> AMP + Diphosphate + Acetyl-CoA (R00235, EC 6.2.1.1). Catalysed by acetyl-CoA synthetase: PY247_04880.
* 5,10-Methylenetetrahydrofolate <=> 5-Methyltetrahydrofolate. 5-Methyltetrahydrofolate + NAD+ <=> 5,10-Methylenetetrahydrofolate + NADH + H+ (R07168, EC 1.5.1.54). Catalysed by methylenetetrahydrofolate reductase (NADH): metF (PY247_13400).
* IMP <=> Inosine. IMP + H2O <=> Inosine + Orthophosphate (R01126, EC 3.1.3.5). Catalysed by 5'/3'-nucleotidase: surE.
* AMP <=> Adenosine. AMP + H2O <=> Adenosine + Orthophosphate (R00183, EC 3.1.3.5). Catalysed by 5'/3'-nucleotidase: surE.
* Inosine <=> Hypoxanthine. Inosine + Orthophosphate <=> Hypoxanthine + alpha-D-Ribose 1-phosphate (R01863, EC 2.4.2.1). Catalysed by purine/pyrimidine-nucleoside phosphorylase: PY247_03445.
* Thiamin monophosphate <=> Thiamine. Thiamin monophosphate + H2O <=> Thiamine + Orthophosphate (R02135, EC 3.1.3.1, 3.1.3.100). Catalysed by alkaline phosphatase: PY247_08160; ribosome biogenesis GTPase / thiamine phosphate phosphatase: rsgA (PY247_08590).
* Isocitrate <=> Glyoxylate. Isocitrate <=> Succinate + Glyoxylate (R00479, EC 4.1.3.1). Catalysed by isocitrate/methylisocitrate lyase: PY247_20945.
* L-Threonine <=> 2-Oxobutanoate. L-Threonine <=> 2-Oxobutanoate + Ammonia (R00996, EC 4.3.1.19). Catalysed by L-serine/L-threonine ammonia-lyase: PY247_00705.
* S-Adenosyl-L-homocysteine <=> S-Ribosyl-L-homocysteine. S-Adenosyl-L-homocysteine + H2O <=> S-Ribosyl-L-homocysteine + Adenine (R00194, EC 3.2.2.9). Catalysed by adenosylhomocysteine nucleosidase: PY247_05390, PY247_09920.
* 7,8-Dihydroneopterin 3'-triphosphate <=> 6-Pyruvoyltetrahydropterin. 7,8-Dihydroneopterin 3'-triphosphate <=> 6-Pyruvoyltetrahydropterin + Triphosphate (R04286, EC 4.2.3.12). Catalysed by 6-pyruvoyltetrahydropterin/6-carboxytetrahydropterin synthase: PY247_15460.
* Very-long-chain acyl-CoA <=> Very-long-chain alpha-carboxyacyl-CoA. ATP + Very-long-chain acyl-CoA + HCO3- <=> ADP + Orthophosphate + Very-long-chain alpha-carboxyacyl-CoA (R13256, EC 6.4.1.-). Catalysed by acetyl-CoA/propionyl-CoA/long-chain acyl-CoA carboxylase, biotin carboxylase, biotin carboxyl carrier protein: PY247_20735.
* (2R)-3-Sulfolactate <=> 3-Sulfopyruvate. (2R)-3-Sulfolactate + NAD+ <=> 3-Sulfopyruvate + NADH + H+ (R07136, EC 1.1.1.37). Catalysed by malate dehydrogenase: PY247_02575.
* L-Aspartate 4-semialdehyde <=> L-2,4-Diaminobutanoate. L-Glutamate + L-Aspartate 4-semialdehyde <=> 2-Oxoglutarate + L-2,4-Diaminobutanoate (R06977, EC 2.6.1.76). Catalysed by diaminobutyrate-2-oxoglutarate transaminase: PY247_00010.
* Propanoyl-CoA <=> Propenoyl-CoA. Electron-transferring flavoprotein + Propanoyl-CoA <=> Reduced electron-transferring flavoprotein + Propenoyl-CoA (R04432, EC 1.3.8.1). Catalysed by butyryl-CoA dehydrogenase: PY247_04875.
* 3-Oxopropanoate <=> Acetyl-CoA. 3-Oxopropanoate + CoA + NAD+ <=> Acetyl-CoA + CO2 + NADH + H+ (R00705, EC 1.2.1.18, 1.2.1.27). Catalysed by malonate-semialdehyde dehydrogenase (acetylating) / methylmalonate-semialdehyde dehydrogenase: PY247_18000.
* 3-Oxopropanoate <=> Acetyl-CoA. 3-Oxopropanoate + CoA + NADP+ <=> Acetyl-CoA + CO2 + NADPH + H+ (R00706, EC 1.2.1.18). Catalysed by malonate-semialdehyde dehydrogenase (acetylating) / methylmalonate-semialdehyde dehydrogenase: PY247_18000.
* O-Phospho-L-homoserine <=> L-Threonine. O-Phospho-L-homoserine + H2O <=> L-Threonine + Orthophosphate (R01466, EC 4.2.3.1). Catalysed by threonine synthase: thrC (PY247_03840).
* Pantothenate <=> D-4'-Phosphopantothenate. ATP + Pantothenate <=> ADP + D-4'-Phosphopantothenate (R03018, EC 2.7.1.33). Catalysed by type III pantothenate kinase: PY247_10000.
* Dephospho-CoA <=> CoA. ATP + Dephospho-CoA <=> ADP + CoA (R00130, EC 2.7.1.24). Catalysed by dephospho-CoA kinase: coaE (PY247_03430).
* N-Acylsphingosine <=> Sphingosine. N-Acylsphingosine + H2O <=> Fatty acid + Sphingosine (R01494, EC 3.5.1.23). Catalysed by neutral ceramidase: PY247_12610.
* Reduced FMN <=> FMN. Reduced FMN + NAD+ <=> FMN + NADH + H+ (R05705, EC 1.5.1.36). Catalysed by 4-hydroxyphenylacetate 3-hydroxylase, reductase component: PY247_12090.
* 5-Carboxymethyl-2-hydroxymuconate <=> 5-Carboxy-2-oxohept-3-enedioate (R04379, EC 5.3.3.10). Catalysed by 5-carboxymethyl-2-hydroxymuconate isomerase: PY247_13870.
* Acetoacetate <=> (R)-3-Hydroxybutanoate. (R)-3-Hydroxybutanoate + NAD+ <=> Acetoacetate + NADH + H+ (R01361, EC 1.1.1.30). Catalysed by 3-hydroxybutyrate dehydrogenase: PY247_01120.
* 1-Dephospho-KDO2-lipid A <=> 1-PEtN-KDO2-lipid A. Phosphatidylethanolamine + 1-Dephospho-KDO2-lipid A <=> Diacylglycerol + 1-PEtN-KDO2-lipid A (R12202, EC 2.7.8.43). Catalysed by lipid A ethanolaminephosphotransferase: PY247_01195, PY247_19915.
* Precursor Z <=> Molybdopterin. Precursor Z + 2 Thiocarboxy-[sulfur-carrier protein] <=> Molybdopterin + 2 Sulfur-carrier protein (R09395, EC 2.8.1.12). Catalysed by molybdopterin synthase catalytic subunit: PY247_17570.
* Adenylated molybdopterin <=> Molybdoenzyme molybdenum cofactor. Adenylated molybdopterin + Molybdate <=> Molybdoenzyme molybdenum cofactor + AMP + H2O (R09735, EC 2.10.1.1). Catalysed by molybdopterin molybdotransferase: PY247_17560.
* L-Serine <=> Pyruvate. L-Serine <=> Pyruvate + Ammonia (R00220, EC 4.3.1.17, 4.3.1.19). Catalysed by L-serine/L-threonine ammonia-lyase: PY247_00705.
* 8-Amino-7-(carboxyamino)nonanoate <=> Dethiobiotin. 8-Amino-7-(carboxyamino)nonanoate + ATP <=> Dethiobiotin + ADP + Orthophosphate (R12934, EC 6.3.3.3). Catalysed by dethiobiotin synthetase: bioD.
* 1D-myo-Inositol 3-phosphate <=> myo-Inositol. 1D-myo-Inositol 3-phosphate + H2O <=> myo-Inositol + Orthophosphate (R01187, EC 3.1.3.25). Catalysed by myo-inositol-1(or 4)-monophosphatase: PY247_07660.
* (S)-Malate <=> Pyruvate + CO2. (S)-Malate + NADP+ <=> Pyruvate + CO2 + NADPH + H+ (R00216, EC 1.1.1.40). Catalysed by malate dehydrogenase (oxaloacetate-decarboxylating)(NADP+): PY247_13385.
* Sulfate <=> Adenylyl sulfate. ATP + Sulfate <=> Diphosphate + Adenylyl sulfate (R00529, EC 2.7.7.4). Catalysed by sulfate adenylyltransferase subunit 1: cysN (PY247_20985); sulfate adenylyltransferase subunit 2: cysD (PY247_20990).
* 3'-Phosphoadenylyl sulfate <=> Sulfite. Thioredoxin + 3'-Phosphoadenylyl sulfate <=> Thioredoxin disulfide + Sulfite + Adenosine 3',5'-bisphosphate (R02021, EC 1.8.4.8). Catalysed by phosphoadenosine phosphosulfate reductase: PY247_01340.
* Dihydrolipoylprotein <=> Lipoylprotein. Dihydrolipoylprotein + NAD+ <=> Lipoylprotein + NADH + H+ (R03815, EC 1.8.1.4). Catalysed by dihydrolipoyl dehydrogenase: lpdA.
* UDP-alpha-D-galactose <=> UDP-glucose. UDP-glucose <=> UDP-alpha-D-galactose (R00291, EC 5.1.3.2). Catalysed by UDP-glucose 4-epimerase: galE (PY247_05145), PY247_17520.
* 1,2-Diacyl-sn-glycerol <=> Triacylglycerol. Triacylglycerol + CoA <=> 1,2-Diacyl-sn-glycerol + Acyl-CoA (R02251, EC 2.3.1.20). Catalysed by wax synthase / diacylglycerol O-acyltransferase: PY247_01345.
* UDP-2-acetamido-2,6-dideoxy-beta-L-talose <=> UDP-N-acetyl-beta-L-fucosamine (R10676, EC 5.1.3.28). Catalysed by UDP-N-acetyl-L-fucosamine synthase: wecB (PY247_05175).
* N-Acetylmuramic acid 6-phosphate <=> N-Acetylmuramate. N-Acetylmuramic acid 6-phosphate + H2O <=> N-Acetylmuramate + Orthophosphate (R11785, EC 3.1.3.105). Catalysed by N-acetyl-D-muramate 6-phosphate phosphatase: PY247_05335.
* Phenylpyruvate <=> L-Phenylalanine. L-Phenylalanine + 2-Oxoglutarate <=> Phenylpyruvate + L-Glutamate (R00694, EC 2.6.1.57, 2.6.1.9). Catalysed by histidinol-phosphate aminotransferase: hisC; aromatic-amino-acid transaminase: PY247_05115.
* Prephenate <=> L-Arogenate. Oxaloacetate + L-Arogenate <=> L-Aspartate + Prephenate (R01731, EC 2.6.1.57). Catalysed by aromatic-amino-acid transaminase: PY247_05115.
* alpha-D-Glucose 6-phosphate <=> D-Glucose 1-phosphate. D-Glucose 1-phosphate <=> alpha-D-Glucose 6-phosphate (R00959, EC 5.4.2.2). Catalysed by phosphomannomutase / phosphoglucomutase: PY247_10955.
* Betaine aldehyde <=> Betaine. Betaine aldehyde + NAD+ + H2O <=> Betaine + NADH + 2 H+ (R02565, EC 1.2.1.8). Catalysed by betaine-aldehyde dehydrogenase: PY247_19550.
* Betaine aldehyde <=> Betaine. Betaine aldehyde + NADP+ + H2O <=> Betaine + NADPH + 2 H+ (R02566, EC 1.2.1.8). Catalysed by betaine-aldehyde dehydrogenase: PY247_19550.
* Nitrite <=> Ammonia. Ammonia + 3 NAD+ + 2 H2O <=> Nitrite + 3 NADH + 3 H+ (R00787, EC 1.7.1.15, 1.7.1.4). Catalysed by nitrite reductase (NADH) large subunit: nirB (PY247_17775); nitrite reductase [NAD(P)H] large subunit: nirD (PY247_17770).
* Nitrite <=> Ammonia. Ammonia + 3 NADP+ + 2 H2O <=> Nitrite + 3 NADPH + 3 H+ (R00789, EC 1.7.1.4). Catalysed by nitrite reductase [NAD(P)H] large subunit: nirD.
* D-Glucose 1-phosphate <=> D-Glucose 6-phosphate (R08639, EC 5.4.2.2). Catalysed by phosphomannomutase / phosphoglucomutase: PY247_10955.
* UDP-N-acetyl-D-mannosamine <=> UDP-N-acetyl-D-mannosaminouronate. UDP-N-acetyl-D-mannosamine + 2 NAD+ + H2O <=> UDP-N-acetyl-D-mannosaminouronate + 2 NADH + 2 H+ (R03317, EC 1.1.1.336). Catalysed by UDP-N-acetyl-D-mannosaminuronic acid dehydrogenase: wecC (PY247_04995).
* Ubiquinone + NADH + H+ => Ubiquinol + NAD+. Ubiquinone + NADH + H+ + 4 H+ <=> Ubiquinol + NAD+ + 4 H+ (R11945, EC 7.1.1.2). Catalysed by NADH-quinone oxidoreductase subunit A: ndhC (PY247_09690); NADH-quinone oxidoreductase subunit B: PY247_09695; NADH-quinone oxidoreductase subunit E: nuoE (PY247_09705); NADH-quinone oxidoreductase subunit F: nuoF (PY247_09710); NADH-quinone oxidoreductase subunit G: nuoG (PY247_09715); NADH-quinone oxidoreductase subunit H: nuoH (PY247_09720); NADH-quinone oxidoreductase subunit I: nuoI (PY247_09725); NADH-quinone oxidoreductase subunit K: nuoK (PY247_09735); NADH-quinone oxidoreductase subunit M: nuoM (PY247_09745); NADH-quinone oxidoreductase subunit C/D: nuoC (PY247_09700).
* D-Ribose 5-phosphate <=> 5-Phospho-alpha-D-ribose 1-diphosphate. ATP + D-Ribose 5-phosphate <=> AMP + 5-Phospho-alpha-D-ribose 1-diphosphate (R01049, EC 2.7.6.1). Catalysed by ribose-phosphate pyrophosphokinase: PY247_09565, PY247_10300.
* Anthranilate <=> Catechol. Anthranilate + Oxygen + NADH + H+ <=> Catechol + Ammonia + CO2 + NAD+ (R00823, EC 1.14.12.1). Catalysed by anthranilate 1,2-dioxygenase reductase component: antC (PY247_11090).
* Anthranilate <=> Catechol. Anthranilate + Oxygen + NADPH + H+ <=> Catechol + Ammonia + CO2 + NADP+ (R00825, EC 1.14.12.1). Catalysed by anthranilate 1,2-dioxygenase reductase component: antC.
* 2-Oxoadipate <=> Glutaryl-CoA. 2-Oxoadipate + CoA + NAD+ <=> Glutaryl-CoA + CO2 + NADH + H+ (R01933, EC 1.2.1.-). Catalysed by dihydrolipoyl dehydrogenase: lpdA.
* 3-Dehydroshikimate <=> 3,4-Dihydroxybenzoate. 3-Dehydroshikimate <=> 3,4-Dihydroxybenzoate + H2O (R01627, EC 4.2.1.118). Catalysed by 3-dehydroshikimate dehydratase: PY247_14030.
* Cadaverine <=> N-Hydroxycadaverine. Cadaverine + FADH2 + Oxygen <=> N-Hydroxycadaverine + FAD + H2O (R13598, EC 1.14.13.-). Catalysed by putrescine/cadaverine/1,3-diaminopropane N-hydroxylase: PY247_17250, acbB (PY247_23365).
* Malonyl-[acyl-carrier protein] + Hexadecanoyl-[acp] <=> 3-Oxostearoyl-[acp]. Hexadecanoyl-[acp] + Malonyl-[acyl-carrier protein] <=> 3-Oxostearoyl-[acp] + Acyl-carrier protein + CO2 (R07762, EC 2.3.1.179, 2.3.1.41). Catalysed by 3-oxoacyl-[acyl-carrier-protein] synthase I: PY247_02225, PY247_10840; 3-oxoacyl-[acyl-carrier-protein] synthase II: PY247_02210.
* 3-Oxostearoyl-[acp] <=> (3R)-3-Hydroxyoctadecanoyl-[acyl-carrier protein]. 3-Oxostearoyl-[acp] + NADPH + H+ <=> (3R)-3-Hydroxyoctadecanoyl-[acyl-carrier protein] + NADP+ (R07763, EC 1.1.1.100). Catalysed by 3-oxoacyl-[acyl-carrier protein] reductase: PY247_02215, PY247_03090, PY247_05810, fabG, PY247_12080, PY247_19115.
* (3R)-3-Hydroxyoctadecanoyl-[acyl-carrier protein] <=> (2E)-Octadecenoyl-[acp]. (3R)-3-Hydroxyoctadecanoyl-[acyl-carrier protein] <=> (2E)-Octadecenoyl-[acp] + H2O (R07764, EC 2.3.1.-, 4.2.1.-). Catalysed by 3-hydroxyacyl-[acyl-carrier-protein] dehydratase: fabZ.
* Retinol <=> Retinal. Retinol + NAD+ <=> Retinal + NADH + H+ (R02124, EC 1.1.1.1). Catalysed by alcohol dehydrogenase: PY247_00960; S-(hydroxymethyl)glutathione dehydrogenase / alcohol dehydrogenase: PY247_16275.
* Pantetheine 4'-phosphate <=> Dephospho-CoA. Dephospho-CoA + H2O <=> Pantetheine 4'-phosphate + AMP (R03036, EC 3.6.1.9). Catalysed by nucleoside triphosphate diphosphatase: mazG (PY247_09050).
* Acetoacetyl-CoA <=> Acetoacetate. Succinyl-CoA + Acetoacetate <=> Succinate + Acetoacetyl-CoA (R00410, EC 2.8.3.5). Catalysed by 3-oxoacid CoA-transferase subunit A: PY247_01135; 3-oxoacid CoA-transferase subunit B: PY247_01140.
* Acetoacetyl-CoA <=> (S)-3-Hydroxybutanoyl-CoA. (S)-3-Hydroxybutanoyl-CoA + NADP+ <=> Acetoacetyl-CoA + NADPH + H+ (R01976, EC 1.1.1.157). Catalysed by 3-hydroxybutyryl-CoA dehydrogenase: PY247_12045, PY247_19750.
* (S)-3-Hydroxybutanoyl-CoA <=> (R)-3-Hydroxybutanoyl-CoA (R03276, EC 5.1.2.3). Catalysed by 3-hydroxyacyl-CoA dehydrogenase / enoyl-CoA hydratase / 3-hydroxybutyryl-CoA epimerase / enoyl-CoA isomerase: fadB.
* (R)-3-Hydroxybutanoyl-CoA <=> Poly-beta-hydroxybutyrate. n (R)-3-Hydroxybutanoyl-CoA <=> Poly-beta-hydroxybutyrate + n CoA (R04254, EC 2.3.1.304). Catalysed by poly[(R)-3-hydroxyalkanoate] polymerase subunit PhaC: PY247_08680.
* 3-Oxopropanoate <=> beta-Alanine. beta-Alanine + 2-Oxoglutarate <=> 3-Oxopropanoate + L-Glutamate (R00908, EC 2.6.1.19). Catalysed by 4-aminobutyrate aminotransferase: PY247_19580.
* Propanoyl-CoA <=> Propanoyl phosphate. Propanoyl-CoA + Orthophosphate <=> Propanoyl phosphate + CoA (R00921, EC 2.3.1.8). Catalysed by phosphate acetyltransferase: pta.
* Propanoyl-CoA <=> 2-Methylacetoacetyl-CoA. Propanoyl-CoA + Acetyl-CoA <=> CoA + 2-Methylacetoacetyl-CoA (R00927, EC 2.3.1.16). Catalysed by acetyl-CoA acyltransferase: fadA.
* Fumarate <=> L-Aspartate. L-Aspartate <=> Fumarate + Ammonia (R00490, EC 4.3.1.1). Catalysed by aspartate ammonia-lyase: aspA (PY247_18530).
* L-Glutamate <=> L-Glutamine. L-Glutamine + H2O <=> L-Glutamate + Ammonia (R00256, EC 3.5.1.2, 6.3.5.5). Catalysed by glutaminase: PY247_12660; carbamoyl-phosphate synthase large subunit: carB; carbamoyl-phosphate synthase small subunit: carA.
* L-Glutamate <=> D-Glutamate (R00260, EC 5.1.1.3). Catalysed by glutamate racemase: murI (PY247_03145).
* 2-Oxoglutarate <=> L-Glutamate. 2 L-Glutamate + NADP+ <=> L-Glutamine + 2-Oxoglutarate + NADPH + H+ (R00114, EC 1.4.1.13). Catalysed by glutamate synthase (NADPH) large chain: gltB.
* L-Glutamate <=> (S)-1-Pyrroline-5-carboxylate. (S)-1-Pyrroline-5-carboxylate + NAD+ + 2 H2O <=> L-Glutamate + NADH + H+ (R00707, EC 1.2.1.88). Catalysed by RHH-type transcriptional regulator, proline utilization regulon repressor / proline dehydrogenase / delta 1-pyrroline-5-carboxylate dehydrogenase: putA.
* 2-Oxoglutarate <=> L-Glutamate. L-Glutamate + NAD+ + H2O <=> 2-Oxoglutarate + Ammonia + NADH + H+ (R00243, EC 1.4.1.3). Catalysed by glutamate dehydrogenase (NAD(P)+): PY247_12215, PY247_14190.
* Glyoxylate <=> Glycolate. Glycolate + NADP+ <=> Glyoxylate + NADPH + H+ (R00465, EC 1.1.1.79). Catalysed by glyoxylate/hydroxypyruvate/2-ketogluconate reductase: PY247_20615.
* L-erythro-4-Hydroxyglutamate <=> L-1-Pyrroline-3-hydroxy-5-carboxylate. L-1-Pyrroline-3-hydroxy-5-carboxylate + NAD+ + 2 H2O <=> L-erythro-4-Hydroxyglutamate + NADH + H+ (R04444, EC 1.2.1.88). Catalysed by RHH-type transcriptional regulator, proline utilization regulon repressor / proline dehydrogenase / delta 1-pyrroline-5-carboxylate dehydrogenase: putA.
* L-erythro-4-Hydroxyglutamate <=> L-1-Pyrroline-3-hydroxy-5-carboxylate. L-1-Pyrroline-3-hydroxy-5-carboxylate + NADP+ + 2 H2O <=> L-erythro-4-Hydroxyglutamate + NADPH + H+ (R04445, EC 1.2.1.88). Catalysed by RHH-type transcriptional regulator, proline utilization regulon repressor / proline dehydrogenase / delta 1-pyrroline-5-carboxylate dehydrogenase: putA.
* L-erythro-4-Hydroxyglutamate <=> L-4-Hydroxyglutamate semialdehyde. L-erythro-4-Hydroxyglutamate + NADH + H+ <=> L-4-Hydroxyglutamate semialdehyde + NAD+ + H2O (R05051, EC 1.2.1.88). Catalysed by RHH-type transcriptional regulator, proline utilization regulon repressor / proline dehydrogenase / delta 1-pyrroline-5-carboxylate dehydrogenase: putA.
* Hydroxypyruvate <=> 2-Hydroxy-3-oxopropanoate (R01394, EC 5.3.1.22). Catalysed by hydroxypyruvate isomerase: PY247_09005.
* Pyruvate <=> (S)-Lactate. (S)-Lactate + 2 Ferricytochrome c <=> Pyruvate + 2 Ferrocytochrome c + 2 H+ (R00196, EC 1.1.2.3). Catalysed by L-lactate dehydrogenase (cytochrome): lldD (PY247_05125).
* Acetate <=> Acetyl adenylate. ATP + Acetate <=> Diphosphate + Acetyl adenylate (R00316, EC 6.2.1.1). Catalysed by acetyl-CoA synthetase: PY247_04880.
* Acetyl adenylate <=> Acetyl-CoA. Acetyl adenylate + CoA <=> AMP + Acetyl-CoA (R00236, EC 6.2.1.1). Catalysed by acetyl-CoA synthetase: PY247_04880.
* (R)-Lactate <=> Methylglyoxal. (R)-Lactate <=> Methylglyoxal + H2O (R09796, EC 4.2.1.130). Catalysed by D-lactate dehydratase / protein deglycase: hchA (PY247_16320).
* Pyruvate <=> Acetyl-CoA. Pyruvate + CoA + NAD+ <=> Acetyl-CoA + CO2 + NADH + H+ (R00209, EC 1.2.1.104). Catalysed by pyruvate dehydrogenase E1 component: aceE (PY247_06435); dihydrolipoyl dehydrogenase: lpdA.
* Pyruvate <=> L-Cysteine. L-Cysteine + H2O <=> Hydrogen sulfide + Pyruvate + Ammonia (R00782, EC 4.4.1.13). Catalysed by cysteine-S-conjugate beta-lyase: PY247_07805.
* L-Cystine <=> Thiocysteine. L-Cystine + H2O <=> Pyruvate + Ammonia + Thiocysteine (R02408, EC 4.4.1.13). Catalysed by cysteine-S-conjugate beta-lyase: PY247_07805.
* D-Alanine <=> D-Alanyl-D-alanine. ATP + 2 D-Alanine <=> ADP + Orthophosphate + D-Alanyl-D-alanine (R01150, EC 6.3.2.4). Catalysed by D-alanine-D-alanine ligase: ddlA (PY247_06335).
* Pyruvate <=> Mercaptopyruvate. Mercaptopyruvate + Thioredoxin <=> Hydrogen sulfide + Pyruvate + Thioredoxin disulfide (R03105, EC 2.8.1.2). Catalysed by thiosulfate/3-mercaptopyruvate sulfurtransferase: PY247_06070.
* 3-Sulfino-L-alanine <=> Sulfur dioxide. 3-Sulfino-L-alanine <=> L-Alanine + Sulfur dioxide (R00863, EC 4.1.1.12). Catalysed by aspartate 4-decarboxylase: PY247_13965.
* L-Cysteine + [Enzyme]-cysteine <=> [Enzyme]-S-sulfanylcysteine. [Enzyme]-cysteine + L-Cysteine <=> [Enzyme]-S-sulfanylcysteine + L-Alanine (R07460, EC 2.8.1.7). Catalysed by cysteine desulfurase: PY247_19240.
* Oxaloacetate <=> L-Aspartate. L-Aspartate + H2O + Oxygen <=> Oxaloacetate + Ammonia + Hydrogen peroxide (R00357, EC 1.4.3.16). Catalysed by L-aspartate oxidase: nadB.
* 2-Oxoglutarate <=> Succinyl-CoA. 2-Oxoglutarate + CoA + NAD+ <=> Succinyl-CoA + CO2 + NADH + H+ (R08549, EC 1.2.1.105). Catalysed by dihydrolipoyl dehydrogenase: lpdA.
* D-Glutamate <=> D-Glutamine. D-Glutamine + H2O <=> D-Glutamate + Ammonia (R01579, EC 3.5.1.2). Catalysed by glutaminase: PY247_12660.
* 2-Methylpropanoyl-CoA <=> 2-Methylprop-2-enoyl-CoA. 2-Methylpropanoyl-CoA + Acceptor <=> 2-Methylprop-2-enoyl-CoA + Reduced acceptor (R02661, EC 1.3.8.1, 1.3.8.7). Catalysed by butyryl-CoA dehydrogenase: PY247_04875; acyl-CoA dehydrogenase: PY247_02500, PY247_17365.
* 2-Methylprop-2-enoyl-CoA <=> (S)-3-Hydroxyisobutyryl-CoA. 2-Methylprop-2-enoyl-CoA + H2O <=> (S)-3-Hydroxyisobutyryl-CoA (R04224, EC 4.2.1.17). Catalysed by enoyl-CoA hydratase: PY247_04870, PY247_19740; 3-hydroxyacyl-CoA dehydrogenase / enoyl-CoA hydratase / 3-hydroxybutyryl-CoA epimerase / enoyl-CoA isomerase: fadB.
* (S)-3-Hydroxyisobutyrate <=> (S)-Methylmalonate semialdehyde. (S)-3-Hydroxyisobutyrate + NAD+ <=> (S)-Methylmalonate semialdehyde + NADH + H+ (R05066, EC 1.1.1.31). Catalysed by 3-hydroxyisobutyrate dehydrogenase: mmsB (PY247_04885), PY247_17005.
* (S)-Methylmalonate semialdehyde <=> Propanoyl-CoA. (S)-Methylmalonate semialdehyde + CoA + NAD+ <=> Propanoyl-CoA + CO2 + NADH + H+ (R00935, EC 1.2.1.27). Catalysed by malonate-semialdehyde dehydrogenase (acetylating) / methylmalonate-semialdehyde dehydrogenase: PY247_18000.
* (9Z,12Z,15Z)-Octadecatrienoic acid <=> Phosphatidylcholine. Phosphatidylcholine + H2O <=> 1-Acyl-sn-glycero-3-phosphocholine + (9Z,12Z,15Z)-Octadecatrienoic acid (R07859, EC 3.1.1.4). Catalysed by phospholipase A1/A2: PY247_15755.
* (9Z,12Z,15Z)-Octadecatrienoic acid <=> Phosphatidylcholine. Phosphatidylcholine + H2O <=> 2-Acyl-sn-glycero-3-phosphocholine + (9Z,12Z,15Z)-Octadecatrienoic acid (R07860, EC 3.1.1.32). Catalysed by phospholipase A1/A2: PY247_15755.
* D-Phenylalanine <=> Phenylpyruvate. D-Phenylalanine + H2O + Quinone <=> Phenylpyruvate + Ammonia + Hydroquinone (R01374, EC 1.4.5.1). Catalysed by D-amino-acid dehydrogenase: PY247_17505.
* Phenylpyruvate <=> 2-Hydroxyphenylacetate. Phenylpyruvate + Oxygen <=> 2-Hydroxyphenylacetate + CO2 (R01372, EC 1.13.11.27). Catalysed by 4-hydroxyphenylpyruvate dioxygenase: hppD.
* Phenylacetic acid <=> Phenylacetaldehyde. Phenylacetaldehyde + NAD+ + H2O <=> Phenylacetic acid + NADH + H+ (R02536, EC 1.2.1.39). Catalysed by phenylacetaldehyde dehydrogenase: PY247_12115.
* 2,5-Dihydroxybenzoate <=> Maleylpyruvate. 2,5-Dihydroxybenzoate + Oxygen <=> Maleylpyruvate (R02656, EC 1.13.11.4). Catalysed by gentisate 1,2-dioxygenase: PY247_04725.
* Maleylpyruvate <=> 3-Fumarylpyruvate (R03868, EC 5.2.1.4). Catalysed by maleylpyruvate isomerase: maiA (PY247_04720).
* 4-Hydroxyphenylacetaldehyde <=> 4-Hydroxyphenylacetate. 4-Hydroxyphenylacetaldehyde + NAD+ + H2O <=> 4-Hydroxyphenylacetate + NADH + H+ (R02695, EC 1.2.1.39). Catalysed by phenylacetaldehyde dehydrogenase: PY247_12115.
* 4-Hydroxyphenylacetate <=> 3,4-Dihydroxyphenylacetate. 4-Hydroxyphenylacetate + Oxygen + NADH + H+ <=> 3,4-Dihydroxyphenylacetate + NAD+ + H2O (R02698, EC 1.14.14.9). Catalysed by 4-hydroxyphenylacetate 3-hydroxylase, reductase component: PY247_12090.
* Itaconate <=> Itaconyl-CoA. ATP + Itaconate + CoA <=> ADP + Orthophosphate + Itaconyl-CoA (R02404, EC 6.2.1.5). Catalysed by succinyl-CoA synthetase alpha subunit: sucD; succinyl-CoA synthetase beta subunit: sucC.
* GTP <=> GMP. GTP + H2O <=> GMP + Diphosphate (R00426, EC 3.6.1.9). Catalysed by nucleoside triphosphate diphosphatase: mazG.
* GTP <=> Guanosine 3'-diphosphate 5'-triphosphate. ATP + GTP <=> AMP + Guanosine 3'-diphosphate 5'-triphosphate (R00429, EC 2.7.6.5). Catalysed by GTP pyrophosphokinase: PY247_09040; GTP diphosphokinase / guanosine-3',5'-bis(diphosphate) 3'-diphosphatase: PY247_07275.
* Guanosine 3',5'-bis(diphosphate) <=> GDP. Guanosine 3',5'-bis(diphosphate) + H2O <=> GDP + Diphosphate (R00336, EC 3.1.7.2). Catalysed by GTP diphosphokinase / guanosine-3',5'-bis(diphosphate) 3'-diphosphatase: PY247_07275.
* GTP <=> 3',5'-Cyclic GMP. GTP <=> 3',5'-Cyclic GMP + Diphosphate (R00434, EC 4.6.1.1). Catalysed by adenylate cyclase: PY247_19280.
* Guanine <=> GMP. GMP + Diphosphate <=> Guanine + 5-Phospho-alpha-D-ribose 1-diphosphate (R01229, EC 2.4.2.22, 2.4.2.8). Catalysed by hypoxanthine phosphoribosyltransferase: hpt (PY247_05600); xanthine phosphoribosyltransferase: PY247_02630.
* Xanthine <=> Xanthosine 5'-phosphate. Xanthosine 5'-phosphate + Diphosphate <=> Xanthine + 5-Phospho-alpha-D-ribose 1-diphosphate (R02142, EC 2.4.2.22, 2.4.2.8). Catalysed by hypoxanthine phosphoribosyltransferase: hpt; xanthine phosphoribosyltransferase: PY247_02630.
* Xanthosine 5'-phosphate <=> Xanthosine. Xanthosine 5'-phosphate + H2O <=> Xanthosine + Orthophosphate (R02719, EC 3.1.3.5). Catalysed by 5'/3'-nucleotidase: surE.
* Xanthosine <=> Xanthine. Xanthosine + Orthophosphate <=> Xanthine + alpha-D-Ribose 1-phosphate (R02297, EC 2.4.2.1). Catalysed by purine/pyrimidine-nucleoside phosphorylase: PY247_03445.
* dGTP <=> dGMP. dGTP + H2O <=> dGMP + Diphosphate (R01855, EC 3.6.1.-). Catalysed by XTP/dITP diphosphohydrolase: rdgB (PY247_08195).
* Deoxyguanosine <=> dGMP. dGMP + H2O <=> Deoxyguanosine + Orthophosphate (R01968, EC 3.1.3.5). Catalysed by 5'/3'-nucleotidase: surE.
* Dihydrofolate <=> Folate. Dihydrofolate + NAD+ <=> Folate + NADH + H+ (R02235, EC 1.5.1.3). Catalysed by dihydrofolate reductase: PY247_02645; dihydrofolate reductase (trimethoprim resistance protein): dfrA1.
* Folate <=> Tetrahydrofolate. Tetrahydrofolate + 2 NAD+ <=> Folate + 2 NADH + 2 H+ (R00937, EC 1.5.1.3). Catalysed by dihydrofolate reductase: PY247_02645; dihydrofolate reductase (trimethoprim resistance protein): dfrA1.
* Tetrahydrofolate <=> 10-Formyltetrahydrofolate. 10-Formyltetrahydrofolate + H2O <=> Formate + Tetrahydrofolate (R00944, EC 3.5.1.10). Catalysed by formyltetrahydrofolate deformylase: purU (PY247_02680).
* Folinic acid <=> 5,10-Methenyltetrahydrofolate. ATP + Folinic acid + H+ <=> ADP + Orthophosphate + 5,10-Methenyltetrahydrofolate (R02301, EC 6.3.3.2). Catalysed by 5-formyltetrahydrofolate cyclo-ligase: PY247_21530.
* Tetrahydrofolate <=> 10-Formyltetrahydrofolate. L-Methionyl-tRNA + 10-Formyltetrahydrofolate <=> Tetrahydrofolate + N-Formylmethionyl-tRNA (R03940, EC 2.1.2.9). Catalysed by methionyl-tRNA formyltransferase: fmt (PY247_05780).
* Tetrahydrofolate <=> 5,10-Methenyltetrahydrofolate. 5'-Phosphoribosylglycinamide + 5,10-Methenyltetrahydrofolate + H2O <=> 5'-Phosphoribosyl-N-formylglycinamide + Tetrahydrofolate (R04326, EC 2.1.2.2). Catalysed by phosphoribosylglycinamide formyltransferase 1: purN.
* Folate <=> Tetrahydrofolate. Tetrahydrofolate + 2 NADP+ <=> Folate + 2 NADPH + 2 H+ (R00940, EC 1.5.1.3). Catalysed by dihydrofolate reductase: PY247_02645; dihydrofolate reductase (trimethoprim resistance protein): dfrA1.
* Dihydrofolate <=> Folate. Dihydrofolate + NADP+ <=> Folate + NADPH + H+ (R02236, EC 1.5.1.3). Catalysed by dihydrofolate reductase: PY247_02645; dihydrofolate reductase (trimethoprim resistance protein): dfrA1.
* L-Methionine <=> Methanethiol. O-Acetyl-L-homoserine + Methanethiol <=> L-Methionine + Acetate (R00651, EC 2.5.1.49). Catalysed by O-acetylhomoserine (thiol)-lyase: PY247_06960.
* Thiosulfate <=> Sulfite. Thiosulfate + Cyanide ion <=> Sulfite + Thiocyanate (R01931, EC 2.8.1.1). Catalysed by thiosulfate/3-mercaptopyruvate sulfurtransferase: PY247_06070.
* P1,P4-Bis(5'-adenosyl)tetraphosphate <=> ADP. P1,P4-Bis(5'-adenosyl)tetraphosphate + H2O <=> 2 ADP (R00125, EC 3.6.1.41). Catalysed by bis(5'-nucleosyl)-tetraphosphatase (symmetrical): PY247_02360.
* Adenosine <=> Adenine. Adenosine + Orthophosphate <=> Adenine + alpha-D-Ribose 1-phosphate (R01561, EC 2.4.2.1). Catalysed by purine/pyrimidine-nucleoside phosphorylase: PY247_03445.
* ATP <=> AMP. ATP + H2O <=> AMP + Diphosphate (R00087, EC 3.6.1.9). Catalysed by nucleoside triphosphate diphosphatase: mazG.
* ATP <=> 3',5'-Cyclic AMP. ATP <=> 3',5'-Cyclic AMP + Diphosphate (R00089, EC 4.6.1.1). Catalysed by adenylate cyclase: PY247_19280.
* dAMP <=> Deoxyadenosine. dAMP + H2O <=> Deoxyadenosine + Orthophosphate (R02088, EC 3.1.3.5). Catalysed by 5'/3'-nucleotidase: surE.
* Dimethyl sulfone <=> Methanesulfonic acid. Dimethyl sulfone + 2 Reduced FMN + 2 Oxygen <=> Methanesulfonic acid + Formaldehyde + 2 FMN + 2 H2O (R10203, EC 1.14.14.35). Catalysed by dimethylsulfone monooxygenase: sfnG (PY247_06540).
* Methanesulfonic acid <=> Sulfite. Methanesulfonic acid + Reduced FMN + Oxygen <=> FMN + Sulfite + H2O + Formaldehyde (R10206, EC 1.14.14.34, 1.14.14.5). Catalysed by FMN reductase: msuE (PY247_06545).
* L-Methionine <=> L-Methionine S-oxide. L-Methionine + Thioredoxin disulfide + H2O <=> L-Methionine S-oxide + Thioredoxin (R02025, EC 1.8.4.14). Catalysed by L-methionine (R)-S-oxide reductase: PY247_08470.
* Cob(I)yrinate a,c diamide <=> Adenosyl cobyrinate a,c diamide. Cob(I)yrinate a,c diamide + ATP <=> Adenosyl cobyrinate a,c diamide + Triphosphate (R05220, EC 2.5.1.17). Catalysed by cob(I)alamin adenosyltransferase: PY247_01925.
* Hypoxanthine <=> Adenine. Adenine + H2O <=> Hypoxanthine + Ammonia (R01244, EC 3.5.4.2). Catalysed by adenine deaminase: PY247_13525.
* IMP <=> Hypoxanthine. IMP + Diphosphate <=> Hypoxanthine + 5-Phospho-alpha-D-ribose 1-diphosphate (R01132, EC 2.4.2.8). Catalysed by hypoxanthine phosphoribosyltransferase: hpt.
* Dimethylallyl diphosphate <=> tRNA containing 6-isopentenyladenosine. Dimethylallyl diphosphate + tRNA adenine <=> Diphosphate + tRNA containing 6-isopentenyladenosine (R01122, EC 2.5.1.75). Catalysed by tRNA dimethylallyltransferase: miaA (PY247_13755).
* 3-Methyl-2-oxobutanoic acid <=> L-Valine. L-Valine + Pyruvate <=> 3-Methyl-2-oxobutanoic acid + L-Alanine (R01215, EC 2.6.1.66). Catalysed by alanine-synthesizing transaminase: PY247_18935.
* D-Fructose 1-phosphate <=> Glycerone phosphate. D-Fructose 1-phosphate <=> Glycerone phosphate + D-Glyceraldehyde (R02568, EC 4.1.2.13). Catalysed by fructose-bisphosphate aldolase, class II: fba.
* CTP <=> CMP. CTP + H2O <=> CMP + Diphosphate (R00515, EC 3.6.1.9). Catalysed by nucleoside triphosphate diphosphatase: mazG.
* CMP <=> Cytidine. CMP + H2O <=> Cytidine + Orthophosphate (R00511, EC 3.1.3.5). Catalysed by 5'/3'-nucleotidase: surE.
* Cytidine <=> Uridine. Cytidine + H2O <=> Uridine + Ammonia (R01878, EC 3.5.4.5). Catalysed by cytidine deaminase: PY247_05740.
* Cytidine <=> Cytosine. Cytidine + Orthophosphate <=> Cytosine + alpha-D-Ribose 1-phosphate (R02296, EC 2.4.2.2). Catalysed by purine/pyrimidine-nucleoside phosphorylase: PY247_03445.
* CDP <=> CMP. ATP + CMP <=> ADP + CDP (R00512, EC 2.7.4.25). Catalysed by CMP/dCMP kinase: cmk (PY247_15485).
* dCTP <=> dUTP. dCTP + H2O <=> dUTP + Ammonia (R02325, EC 3.5.4.13). Catalysed by dCTP deaminase: dcd (PY247_09935).
* dUDP <=> dUMP. ATP + dUMP <=> ADP + dUDP (R02098, EC 2.7.4.9). Catalysed by dTMP kinase: tmk.
* Cadaverine <=> 5-Aminopentanal. Cadaverine + H2O + Oxygen <=> 5-Aminopentanal + Ammonia + Hydrogen peroxide (R06740, EC 1.4.3.21). Catalysed by primary-amine oxidase: tynA (PY247_12100).
* L-Serine <=> Dehydroalanine. L-Serine <=> Dehydroalanine + H2O (R00590, EC 4.3.1.17). Catalysed by L-serine/L-threonine ammonia-lyase: PY247_00705.
* L-Serine <=> 5,10-Methylenetetrahydromethanopterin. L-Serine + 5,6,7,8-Tetrahydromethanopterin <=> 5,10-Methylenetetrahydromethanopterin + Glycine + H2O (R09099, EC 2.1.2.1). Catalysed by glycine hydroxymethyltransferase: PY247_14740.
* Chitobiose <=> N-Acetyl-D-glucosamine. Chitobiose + H2O <=> 2 N-Acetyl-D-glucosamine (R00022, EC 3.2.1.52). Catalysed by beta-N-acetylhexosaminidase: nagZ (PY247_08320).
* Uroporphyrinogen I <=> Coproporphyrinogen I. Uroporphyrinogen I <=> Coproporphyrinogen I + 4 CO2 (R04972, EC 4.1.1.37). Catalysed by uroporphyrinogen decarboxylase: hemE.
* Heme <=> Heme O. Heme + H2O + trans,trans-Farnesyl diphosphate <=> Heme O + Diphosphate (R07411, EC 2.5.1.141). Catalysed by heme o synthase: cyoE (PY247_13665).
* alpha-D-Ribose 1-phosphate <=> D-Ribose 5-phosphate (R01057, EC 5.4.2.2). Catalysed by phosphomannomutase / phosphoglucomutase: PY247_10955.
* UMP <=> UTP. UTP + H2O <=> UMP + Diphosphate (R00662, EC 3.6.1.9). Catalysed by nucleoside triphosphate diphosphatase: mazG.
* UMP <=> Uridine. UMP + H2O <=> Uridine + Orthophosphate (R00963, EC 3.1.3.5). Catalysed by 5'/3'-nucleotidase: surE.
* UMP <=> Uracil. UMP + Diphosphate <=> Uracil + 5-Phospho-alpha-D-ribose 1-diphosphate (R00966, EC 2.4.2.9). Catalysed by uracil phosphoribosyltransferase: upp (PY247_09755).
* Thiamin diphosphate <=> Thiamin monophosphate. Thiamin diphosphate + H2O <=> Thiamin monophosphate + Orthophosphate (R00615, EC 3.6.1.-). Catalysed by ribosome biogenesis GTPase / thiamine phosphate phosphatase: rsgA.
* 1-Phosphatidyl-D-myo-inositol <=> Inositol 1-phosphate. 1-Phosphatidyl-D-myo-inositol + H2O <=> Inositol 1-phosphate + 1,2-Diacyl-sn-glycerol (R03332, EC 3.1.4.3). Catalysed by phospholipase C: PY247_16930.
* Inositol 1-phosphate <=> myo-Inositol. Inositol 1-phosphate + H2O <=> myo-Inositol + Orthophosphate (R01185, EC 3.1.3.25). Catalysed by myo-inositol-1(or 4)-monophosphatase: PY247_07660.
* Menaquinone <=> Menaquinol. Menaquinone + H+ + NADH <=> Menaquinol + NAD+ (R02964, EC 1.6.5.2). Catalysed by NAD(P)H dehydrogenase (quinone): PY247_13775, PY247_16920; NAD(P)H dehydrogenase (quinone): PY247_00980, wrbA (PY247_08125), PY247_10375.
* 4-Hydroxybenzoate <=> 3,4-Dihydroxybenzoate. 4-Hydroxybenzoate + Oxygen + NADPH + H+ <=> 3,4-Dihydroxybenzoate + NADP+ + H2O (R01298, EC 1.14.13.2). Catalysed by p-hydroxybenzoate 3-monooxygenase: pobA (PY247_17275).
* 2-Polyprenyl-6-methoxyphenol <=> 2-Polyprenyl-6-methoxy-1,4-benzoquinone. 2-Polyprenyl-6-methoxyphenol + Oxygen <=> 2-Polyprenyl-6-methoxy-1,4-benzoquinone + H2O (R08773, EC 1.14.13.-). Catalysed by 2-octaprenyl-6-methoxyphenol hydroxylase: ubiH.
